NAD metabolism in Latilactobacillus sakei
Subsystem of Latilactobacillus_sakei_ELA214064_testmultiplegenomes (TheMEMOLab/SalmonMicrobialGenomeAtlas_SMGA), a genome-scale metabolic model of Latilactobacillus sakei. It holds 11 reactions and 6 genes.

- ATP + Nicotinamide adenine dinucleotide -> ADP + proton + Nicotinamide adenine dinucleotide phosphate in the cytosol. NAD Kinase (EC 2.7.1.23), encoded by Latilactobacillus_sakei_ELA214064__testmultiplegenomes.RAST.CDS.176.
- dTTP + Nicotinamide adenine dinucleotide -> dTDP + proton + Nicotinamide adenine dinucleotide phosphate in the cytosol. NAD kinase (dTTP) (EC 2.7.1.23), encoded by Latilactobacillus_sakei_ELA214064__testmultiplegenomes.RAST.CDS.176.
- ATP + proton + NMN -> Nicotinamide adenine dinucleotide + Diphosphate in the cytosol. nicotinamide-nucleotide adenylyltransferase (EC 2.7.7.1, 2.7.7.18), encoded by Latilactobacillus_sakei_ELA214064__testmultiplegenomes.RAST.CDS.229.
- hydrogenphosphate + N-Ribosylnicotinamide <-> proton + Nicotinamide + alpha-D-Ribose 1-phosphate in the cytosol. Purine-Nucleoside Phosphorylase (EC 2.4.2, 2.4.2.1), encoded by Latilactobacillus_sakei_ELA214064__testmultiplegenomes.RAST.CDS.1833.
- Water + Nicotinamide -> Nicotinate + Ammonium in the cytosol. nicotinamidase (EC 3.5.1.19), encoded by Latilactobacillus_sakei_ELA214064__testmultiplegenomes.RAST.CDS.1981.
- ATP + Water + Nicotinate + 5-Phospho-alpha-D-ribose 1-diphosphate -> ADP + Nicotinate D-ribonucleotide + hydrogenphosphate + Diphosphate in the cytosol. nicotinic acid mononucleotide pyrophosphorylase (EC 6.3.4.21), encoded by Latilactobacillus_sakei_ELA214064__testmultiplegenomes.RAST.CDS.42.
- ATP + proton + Nicotinate D-ribonucleotide -> Deamino-NAD+ + Diphosphate in the cytosol. Nicotinate-Nucleotide Adenylyltransferase (EC 2.7.7.1, 2.7.7.18), encoded by Latilactobacillus_sakei_ELA214064__testmultiplegenomes.RAST.CDS.229.
- ATP + Deamino-NAD+ + Ammonium -> AMP + proton + Nicotinamide adenine dinucleotide + Diphosphate in the cytosol. NAD synthase (nh3) (EC 6.3.1.5, 6.3.5.1), encoded by Latilactobacillus_sakei_ELA214064__testmultiplegenomes.RAST.CDS.43.
- 5,6-Dimethylbenzimidazole + Nicotinate D-ribonucleotide -> N1-(5-Phospho-alpha-D-ribosyl)-5,6-dimethylbenzimidazole + proton + Nicotinate in the cytosol. Nicotinate-nucleotide dimethylbenzimidazole phosphoribosyltransferase (EC 2.4.2.21), no gene assigned.
- proton + Nicotinate + 5-Phospho-alpha-D-ribose 1-diphosphate -> Nicotinate D-ribonucleotide + Diphosphate in the cytosol. NAPRTase (EC 2.4.2.11), encoded by Latilactobacillus_sakei_ELA214064__testmultiplegenomes.RAST.CDS.42.
- proton + Nicotinate + alpha-D-Ribose 1-phosphate <-> Nicotinate D-ribonucleoside + hydrogenphosphate in the cytosol. nucleotide phosphatase (EC 2.4.2.1), encoded by Latilactobacillus_sakei_ELA214064__testmultiplegenomes.RAST.CDS.1833.